One subsystem of AGORA2 Oscillibacter sp KLE 1728, a genome-scale metabolic model of Oscillibacter sp KLE 1728, version 2.01: 7 reactions and 5 genes.
Reactions are grouped by the subsystem they have in other AGORA2 strains.

1. acyl-carrier protein synthase, EC 2.7.8.7
   apoprotein + Coenzyme A -> acyl carrier protein + proton + adenosine 3,5-bismonophosphate(4-)  (cytoplasm)

2. 2 dehydropantoate 2 reductase, EC 1.1.1.169
   2-Dehydropantoate + proton + Nicotinamide adenine dinucleotide phosphate - reduced <-> Nicotinamide adenine dinucleotide phosphate + (R)-Pantoate  (cytoplasm)
   Genes: HMPREF1545_RS06945 or HMPREF1545_RS05330

3. Pantothenate Kinase, EC 2.7.1.33
   ATP + (R)-Pantothenate -> D-4-Phosphopantothenate + ADP + proton  (cytoplasm)
   Genes: HMPREF1545_RS11055 or HMPREF1545_RS15260

4. phosphopantothenate-cysteine ligase, EC 6.3.2.5
   D-4-Phosphopantothenate + CTP + L-cysteine -> N-((R)-4-Phosphopantothenoyl)-L-cysteine + CDP + proton + hydrogenphosphate  (cytoplasm)

5. Phosphopantothenoylcysteine Decarboxylase, EC 4.1.1.36
   N-((R)-4-Phosphopantothenoyl)-L-cysteine + proton -> Carbon dioxide + Pantetheine 4-phosphate  (cytoplasm)

6. Phosphopantetheine Adenylyltransferase (Ec 2.7.7.3)
   ATP + proton + Pantetheine 4-phosphate -> Dephospho-CoA + Diphosphate  (cytoplasm)
   Genes: HMPREF1545_RS14935

7. Dephospho Coenzyme A Kinase, EC 2.7.1.24
   ATP + Dephospho-CoA -> ADP + Coenzyme A + proton  (cytoplasm)

Genes: HMPREF1545_RS06945, HMPREF1545_RS05330, HMPREF1545_RS11055, HMPREF1545_RS15260, HMPREF1545_RS14935

Subsystem: CoA synthesis